Path2Models BMID000000141196: Glucosinolate biosynthesis
Organism: Frankia sp. (strain CcI3)
3 reactions and 4 genes.
The model assigns no subsystems; reactions are grouped by the KEGG pathway of their KEGG reaction, so a group may be only a fragment of its pathway. Arrows are two-way because the pipeline did not curate directions.

reaction | equation | compartment | EC | gene rule | PMID
MNXR32586_i: L-Valine:2-oxoglutarate aminotransferase | 3-methyl-2-oxobutanoate + L-glutamate ⇌ L-valine zwitterion + 2-oxoglutarate | intracellular | 2.6.1.42, 2.6.1.6 | Francci3_3631 or Francci3_0064 or Francci3_0097 or MetaCyc_GI1F_3676_MONOMER | -
MNXR31743_i: L-Isoleucine:2-oxoglutarate aminotransferase | 2-oxoglutarate + L-isoleucine zwitterion ⇌ (S)-3-methyl-2-oxovalerate + L-glutamate | intracellular | 2.6.1.42, 2.6.1.67 | Francci3_3631 or MetaCyc_GI1F_3676_MONOMER | -
MNXR31792_i: L-Leucine:2-oxoglutarate aminotransferase | 4-methyl-2-oxopentanoate + L-glutamate ⇌ L-leucine zwitterion + 2-oxoglutarate | intracellular | 2.6.1.42, 2.6.1.6, 2.6.1.67 | Francci3_3631 or MetaCyc_GI1F_3676_MONOMER | -